B22L (wtscott31/megasphaera-mjr8396c-gem): butanol and isobutanol biosynthesis (engineered)
Organism: an organism or community that the file does not name
27 reactions and 7 genes.

- H+ + Pyruvate + TPP -> CO2 + 2-Hydroxyethyl-ThPP in the cytosol. pyruvate:thiamin diphosphate acetaldehydetransferase (decarboxylating) (EC 2.2.1.6), encoded by NZ_CP007443_1_231.
- NAD + Ethanol <-> H+ + NADH + Acetaldehyde in the cytosol. Ethanol:NAD+ oxidoreductase (EC 1.1.1.1), encoded by NZ_CP007443_1_328 or NZ_CP007443_1_411.
- NAD + D-erythro-3-Methylmalate -> CO2 + NADH + 2-Oxobutyrate in the cytosol. (2R,3S)-3-methylmalate:NAD+ oxidoreductase (EC 1.1.1.85), encoded by NZ_CP007443_1_1399.
- NAD + Glycerol <-> H+ + NADH + D-Glyceraldehyde in the cytosol. Glycerol:NAD+ oxidoreductase (EC 1.1.1.1), encoded by NZ_CP007443_1_1222 or NZ_CP007443_1_1645 or NZ_CP007443_1_328 or NZ_CP007443_1_411 or NZ_CP007443_1_935.
- NAD + Retinol <-> H+ + NADH + Retinal in the cytosol. Retinol:NAD+ oxidoreductase (EC 1.1.1.1), encoded by NZ_CP007443_1_328 or NZ_CP007443_1_411.
- NADH + Mevaldate -> NAD + Mevalonic acid in the cytosol. (R)-Mevalonate:NAD+ oxidoreductase (EC 1.1.1.1), encoded by NZ_CP007443_1_328 or NZ_CP007443_1_411.
- H+ + NADH + Propanal <-> NAD + Optal in the cytosol. Propane-1,3-diol:NAD+ 1-oxidoreductase (EC 1.1.1.1), encoded by NZ_CP007443_1_328 or NZ_CP007443_1_411.
- NAD + 2-phenylethanol <-> H+ + NADH + alpha-Tolualdehyde in the cytosol. Phenylethylalcohol:NAD+ oxidoreductase (EC 1.1.1.1), encoded by NZ_CP007443_1_328 or NZ_CP007443_1_411.
- H+ + NADH + Butanal <-> NAD + n-Butanol in the cytosol. rxn02527 (EC 1.1.1.-), encoded by NZ_CP007443_1_328.
- H+ + 3MOP -> CO2 + 2-Methylbutanal in the cytosol. (3S)-3-Methyl-2-oxopentanoate carboxy-lyase (EC 4.1.1.72), no gene assigned.
- NAD + Tyrosol <-> H+ + NADH + 4-Hydroxyphenylacetaldehyde in the cytosol. 4-Hydroxyphenylethanol:NAD+ oxidoreductase (EC 1.1.1.1), encoded by NZ_CP007443_1_328 or NZ_CP007443_1_411.
- NAD + 3-Isopropylmalate <-> H+ + NADH + 2-isopropyl-3-oxosuccinate in the cytosol. 3-Isopropylmalate:NAD+ oxidoreductase (EC 1.1.1.85), encoded by NZ_CP007443_1_1399.
- NAD + 5beta-Cholestane-3alpha,7alpha,26-triol <-> H+ + NADH + 3alpha,7alpha-Dihydroxy-5beta-cholestan-26-al in the cytosol. rxn03282 (EC 1.1.1.1), encoded by NZ_CP007443_1_328 or NZ_CP007443_1_411.
- NAD + 3,4-Dihydroxyphenylethyleneglycol <-> H+ + NADH + 3,4-Dihydroxymandelaldehyde in the cytosol. 3,4-Dihydroxyphenylethyleneglycol:NAD+ oxidoreductase (EC 1.1.1.1), encoded by NZ_CP007443_1_328 or NZ_CP007443_1_411.
- NAD + Isoamyl alcohol <-> H+ + NADH + 3-Methylbutanal in the cytosol. 3-Methylbutanol:NAD(P) oxidoreductase (EC 1.1.1.1), encoded by NZ_CP007443_1_328 or NZ_CP007443_1_411.
- NAD + 1-Naphthalenemethanol <-> H+ + NADH + 1-Naphthaldehyde in the cytosol. 1-hydroxymethylnaphthalene:NAD+ oxidoreductase (EC 1.1.1.1), encoded by NZ_CP007443_1_328 or NZ_CP007443_1_411.
- NAD + (2-Naphthyl)methanol <-> H+ + NADH + 2-Naphthaldehyde in the cytosol. (2-naphthyl)methanol:NAD+ oxidoreductase (EC 1.1.1.1), encoded by NZ_CP007443_1_328 or NZ_CP007443_1_411.
- H+ + NADH + Chloral hydrate -> H2O + NAD + Trichloroethanol in the cytosol. Trichloroethanol:NAD+ oxidoreductase (EC 1.1.1.1), encoded by NZ_CP007443_1_328 or NZ_CP007443_1_411.
- NAD + 3-Isopropylmalate -> CO2 + NADH + 4MOP in the cytosol. 3-isopropylmalate dehydrogenase (EC 1.1.1.85), encoded by NZ_CP007443_1_1399.
- H+ + 4MOP -> CO2 + 3-Methylbutanal in the cytosol. 4-Methyl-2-oxopentanoate decarboxylase (EC 4.1.1.72), no gene assigned.
- H+ + NADH + Aldophosphamide <-> NAD + Alcophosphamide in the cytosol. alcophosphamide:NAD+ oxidoreductase (EC 1.1.1.1), encoded by NZ_CP007443_1_328 or NZ_CP007443_1_411.
- NAD + 2-Phenyl-1,3-propanediol monocarbamate <-> H+ + NADH + 3-Carbamoyl-2-phenylpropionaldehyde in the cytosol. 2-phenyl-1,3-propanediol monocarbamate:NAD+ oxidoreductase (EC 1.1.1.1), encoded by NZ_CP007443_1_328 or NZ_CP007443_1_411.
- NAD + 4-Hydroxy-5-phenyltetrahydro-1,3-oxazin-2-one <-> H+ + NADH + 5-Phenyl-1,3-oxazinane-2,4-dione in the cytosol. 4-hydroxy-5-phenyltetrahydro-1,3-oxazin-2-one:NAD+ oxidoreductase (EC 1.1.1.1), encoded by NZ_CP007443_1_328 or NZ_CP007443_1_411.
- CO2 + 2-methylpropanal -> H+ + 3-Methyl-2-oxobutanoate in the cytosol. 3-Methyl-2-oxobutanoate decarboxylase (EC 4.1.1.72), no gene assigned.
- H+ + NADH + 2-methylpropanal -> NAD + Isobutyl alcohol in the cytosol. aldehyde dehydrogenase (isobutyl alcohol, NAD) (EC 1.1.1.1), encoded by NZ_CP007443_1_328 or NZ_CP007443_1_411.
- NAD + trans-3-Chloro-2-propene-1-ol <-> H+ + NADH + 3-Chloroallyl aldehyde in the cytosol. trans-3-Chloro-2-propene-1-ol:NAD+ oxidoreductase (EC 1.1.1.1), encoded by NZ_CP007443_1_328 or NZ_CP007443_1_411.
- NAD + cis-3-Chloro-2-propene-1-ol <-> H+ + NADH + cis-3-Chloroallyl aldehyde in the cytosol. cis-3-Chloro-2-propene-1-ol:NAD+ oxidoreductase (EC 1.1.1.1), encoded by NZ_CP007443_1_328 or NZ_CP007443_1_411.